One subsystem of Escherichia coli str. K-12 substr. MG1655 merged with RP_model_1_1 (brsynth/rptools), a genome-scale metabolic model of Escherichia coli K-12: 6 reactions and 7 genes.
The model file names no subsystems; reactions are grouped by the subsystem or pathway that their identifiers have in BiGG, VMH, KEGG or MetaCyc, so a group may be only a fragment of its pathway.

1. R1F73F81, EC 2.7.2.4
   4-phospho-L-aspartate + ADP ⇌ ATP + L-aspartate  (cytoplasm)
   Genes: AK1H_ECOLI or AK2H_ECOLI or AK3_ECOLI

2. R57BBA729, EC 2.6.1.1
   2-oxoglutarate + L-aspartate ⇌ oxaloacetate + L-glutamate  (cytoplasm)
   Genes: AAT_ECOLI

3. RBA7B9632, EC 1.2.1.11
   H(+) + 4-phospho-L-aspartate + NADPH ⇌ L-aspartate 4-semialdehyde + NADP(+) + phosphate  (cytoplasm)
   Genes: DHAS_ECOLI

4. R580F11A7, EC 1.1.1.3
   H(+) + L-aspartate 4-semialdehyde + NADPH ⇌ L-homoserine + NADP(+)  (cytoplasm)
   Genes: AK1H_ECOLI or AK2H_ECOLI

5. RE3CAD578, EC 2.7.1.39
   ATP + L-homoserine → H(+) + O-phosphonato-L-homoserine(2-) + ADP  (cytoplasm)
   Genes: KHSE_ECOLI

6. RF3AD9ECA, EC 4.2.3.1
   O-phosphonato-L-homoserine(2-) + H2O → L-threonine + phosphate  (cytoplasm)
   Genes: THRC_ECOLI

Genes: AK1H_ECOLI, AK2H_ECOLI, AK3_ECOLI, AAT_ECOLI, DHAS_ECOLI, KHSE_ECOLI, THRC_ECOLI

Subsystem: seed:Threonine and Homoserine Biosynthesis/Aspartate to Homoserine